Porphyrin and chlorophyll metabolism in Lactiplantibacillus plantarum
Subsystem of Lactobacillus plantarum strain LZ227 (Tjmoutinho/Lactobacillus), a genome-scale metabolic model of Lactiplantibacillus plantarum. It holds 16 reactions and 3 genes.
The model file names no subsystems; reactions are grouped by the subsystem or pathway that their identifiers have in BiGG, VMH, KEGG or MetaCyc, so a group may be only a fragment of its pathway.

reaction | equation | compartment | EC | gene rule | PMID
rxn06937_c: L-Glutamate:tRNA(Glu) ligase (AMP-forming) | ATP + L-Glutamate + tRNA-Glu -> PPi + AMP + H+ + L-Glutamyl-tRNA-Glu | cytosol | 6.1.1.17, 6.1.1.24 | 1590_._266_._peg_._1924 | -
rxn04052_c: precorrin-8X methylmutase | 2 H+ + Cobalt-precorrin 8 <-> Cobyrinate | cytosol | 5.4.1.2, 5.4.99.60 | 1590_._266_._peg_._1842 | -
rxn03512_c: Precorrin 8X 11,12-methylmutase | 3 H+ + Precorrin 8 <-> Hydrogenobyrinate | cytosol | 5.4.1.2, 5.4.99.61 | 1590_._266_._peg_._1842 | -
rxn00224_c: protoheme ferro-lyase (protoporphyrin-forming) | Protoporphyrin + Fe2+ <-> Heme + 2 H+ | cytosol | 4.99.1.1 | 1590_._266_._peg_._1378 | -
rxn02897_c: Nicotinate-nucleotide:dimethylbenzimidazole phospho-D-ribosyltransferase | Nicotinate ribonucleotide + Dimethylbenzimidazole -> H+ + Niacin + alpha-Ribazole 5'-phosphate | cytosol | 2.4.2.21 | - | -
rxn03150_c: alpha-ribazole 5-phosphate phosphatase | H2O + alpha-Ribazole 5'-phosphate -> Phosphate + alpha-Ribazole | cytosol | 3.1.3.73 | - | -
rxn03538_c: Adenosylcobalamin 5'-phosphate synthase | alpha-Ribazole + Adenosylcobinamide-GDP -> H+ + GMP + Calomide | cytosol | 2.7.8.26 | - | -
rxn02304_c: Protoporphyrinogen-IX:oxygen oxidoreductase | 6 H2O + 2 Protoporphyrin -> 3 O2 + 2 ProtoporphyrinogenIX | cytosol | 1.3.3.4 | - | -
rxn02303_c: Coproporphyrinogen:oxygen oxidoreductase(decarboxylating) | 2 H2O + 2 CO2 + ProtoporphyrinogenIX -> O2 + 2 H+ + CoproporphyrinogenIII | cytosol | 1.3.3.3 | - | -
rxn02288_c: Uroporphyrinogen-III carboxy-lyase | 4 CO2 + CoproporphyrinogenIII -> 4 H+ + UroporphyrinogenIII | cytosol | 4.1.1.37 | - | -
rxn02287_c: S-Adenosyl-L-methionine:uroporphyrin-III C-methyltransferase | 2 S-Adenosyl-L-methionine + UroporphyrinogenIII -> 2 S-Adenosyl-homocysteine + H+ + Precorrin 2 | cytosol | 2.1.1.107 | - | -
rxn02774_c: S-Adenosyl-L-methionine:uroporphyrin-III C-methyltransferase | NAD + Precorrin 2 -> NADH + 2 H+ + Sirohydrochlorin | cytosol | 1.3.1.76 | - | -
rxn02056_c: S-Adenosyl-L-methionine:uroporphyrin-III C-methyltransferase | Sirohydrochlorin + Fe2+ -> 2 H+ + Siroheme | cytosol | 4.99.1.4 | - | -
rxn05029_c: ATP:cobinamide Cobeta-adenosyltransferase | ATP + H+ + Cobinamide -> Triphosphate + Adenosyl cobinamide | cytosol | 2.5.1.17 | - | -
rxn03536_c: Adenosyl cobinamide kinase | ATP + Adenosyl cobinamide -> ADP + H+ + Adenosyl cobinamide phosphate | cytosol | 2.7.1.156 | - | -
rxn03537_c: Adenosyl cobinamide phosphate guanyltransferase | GTP + Adenosyl cobinamide phosphate -> PPi + H+ + Adenosylcobinamide-GDP | cytosol | 2.7.7.62 | - | -